De Novo Triacylglycerol Biosynthesis TG(19:0/a-21:0/8:0) (SMP0108975, PW110018)

Organism: Bos taurus
Category: Metabolic

Description
A triglyceride (TG, triacylglycerol, TAG, or triacylglyceride) is an ester derived from glycerol and three fatty acids. Triglycerides are the main constituents of body fat in humans and other animals, as well as vegetable fat. They are also present in the blood to enable the bidirectional transference of adipose fat and blood glucose from the liver, and are a major component of human skin oils (Wikipedia). De novo biosynthesis of triglycerides is also known as the phosphatidic acid pathway, and it is mainly associated with the liver and adipose tissue. All membrane-localized enzymes are coloured dark green in the image. First, dihydroxyacetone phosphate (or glycerone phosphate) from glycolysis is used by the cytosolic enzyme glycerol-3-phosphate dehydrogenase [NAD(+)] to synthesize sn-glycerol 3-phosphate. Second, the mitochondrial outer membrane enzyme glycerol-3-phosphate acyltransferase esterifies an acyl-group to the sn-1 position of sn-glycerol 3-phosphate to form 1-acyl-sn-glycerol 3-phosphate (lysophosphatidic acid or LPA). The next three steps are localized to the endoplasmic reticulum membrane. The enzyme 1-acyl-sn-glycerol-3-phosphate acyltransferase converts LPA into phosphatidic acid (1,2-diacyl-sn-glycerol 3-phosphate) by esterifying an acyl-group to the sn-2 position of the glycerol backbone. Next, magnesium-dependent phosphatidate phosphatase catalyzes the conversion of phosphatidic acid into diacylglycerol. Last, the enzyme diacylglycerol O-acyltransferase synthesizes triacylglycerol from diacylglycerol and a fatty acyl-CoA.

Reactions and transport
1. NADH + Dihydroxyacetone phosphate + Hydrogen Ion => NAD + Glycerol 3-phosphate; catalyst: Glycerol-3-phosphate dehydrogenase [NAD(+)], cytoplasmic (GPD1)
2. Nonadecanoyl-CoA + Glycerol 3-phosphate => Coenzyme A + LPA(19:0/0:0); catalyst: Dihydroxyacetone phosphate acyltransferase (GNPAT)
3. Transport: LPA(19:0/0:0) [Mitochondrial Outer Membrane] => LPA(19:0/0:0) [Endoplasmic Reticulum Membrane]
4. Anteisoheneicosanoyl-CoA + LPA(19:0/0:0) => Coenzyme A + PA(19:0/a-21:0); catalyst: 1-acyl-sn-glycerol-3-phosphate acyltransferase alpha (AGPAT1)
5. Water + PA(19:0/a-21:0) => DG(19:0/a-21:0/0:0) + Phosphate; catalyst: Lipin 1 (LPIN1)
6. DG(19:0/a-21:0/0:0) + Octanoyl-CoA => Coenzyme A + TG(19:0/a-21:0/8:0); catalyst: Diacylglycerol O-acyltransferase 1 (DGAT1)

Linked pathways
Glycolysis via Dihydroxyacetone phosphate

Proteins
Glycerol-3-phosphate dehydrogenase [NAD(+)], cytoplasmic (GPD1, Q5EA88); Dihydroxyacetone phosphate acyltransferase (GNPAT, A4IF87); Lipin 1 (LPIN1, E1BPE8); Diacylglycerol O-acyltransferase 1 (DGAT1, Q8MK44); 1-acyl-sn-glycerol-3-phosphate acyltransferase alpha (AGPAT1, Q95JH2)

Metabolites
Anteisoheneicosanoyl-CoA; Coenzyme A; DG(19:0/a-21:0/0:0); Dihydroxyacetone phosphate; Glycerol 3-phosphate; Hydrogen Ion; LPA(19:0/0:0); NAD; NADH; Nonadecanoyl-CoA; Octanoyl-CoA; PA(19:0/a-21:0); Phosphate; TG(19:0/a-21:0/8:0); Water